The Consensus Genome-Scale Metabolic Model of Yeast (SysBioChalmers/overflow): Porphyrin and chlorophyll metabolism
Organism: an organism or community that the file does not name
14 reactions and 13 genes.

reaction | equation | compartment | EC | gene rule | PMID
r_0081: 5-aminolevulinate synthase | H+ + L-glycine + succinyl-CoA => 5-aminolevulinate + CO2 + CoA | mitochondrion | 2.3.1.37 | COBRAProtein185 | -
r_0479: glutamyl-tRNA synthetase | ATP + L-glutamate + tRNA(Glu) => AMP + diphosphate + Glu-tRNA(Glu) | cytoplasm | 6.1.1.17 | COBRAProtein331 | -
r_0480: glutamyl-tRNA synthetase | ATP + L-glutamate + tRNA(Glu) => AMP + diphosphate + Glu-tRNA(Glu) | mitochondrion | 6.1.1.17 | COBRAProtein765 | 7607232
r_0935: porphobilinogen synthase | 2 5-aminolevulinate => H+ + 2 H2O + porphobilinogen | cytoplasm | 4.2.1.24 | COBRAProtein309 | -
r_0557: hydroxymethylbilane synthase | H2O + 4 porphobilinogen => 4 ammonium + preuroporphyrinogen | cytoplasm | 2.5.1.61 | COBRAProtein151 | -
r_1083: uroporphyrinogen-III synthase | preuroporphyrinogen => H2O + uroporphyrinogen III | cytoplasm | 4.2.1.75 | COBRAProtein826 | -
r_1081: uroporphyrinogen decarboxylase (uroporphyrinogen III) | 4 H+ + uroporphyrinogen III => 4 CO2 + coproporphyrinogen III | cytoplasm | 4.1.1.37 | COBRAProtein166 | -
r_0304: coproporphyrinogen oxidase (O2 required) | coproporphyrinogen III + 2 H+ + oxygen => 2 CO2 + 2 H2O + protoporphyrinogen | cytoplasm | 1.3.3.3 | COBRAProtein164 | -
r_1082: uroporphyrinogen methyltransferase | 2 S-adenosyl-L-methionine + uroporphyrinogen III => H+ + precorrin-2 + 2 S-adenosyl-L-homocysteine | cytoplasm | 2.1.1.107 | COBRAProtein566 | -
r_0998: sirohydrochlorin dehydrogenase | NAD + precorrin-2 => H+ + NADH + sirohydrochlorin | cytoplasm | 1.3.1.76, 4.99.1.4 | COBRAProtein81 | 11980703
r_0999: sirohydrochlorin ferrochetalase | iron(2+) + sirohydrochlorin => 3 H+ + siroheme | cytoplasm | 1.3.1.76, 4.99.1.4 | COBRAProtein81 | 11980703
r_0942: protoporphyrinogen oxidase | 3 oxygen + 2 protoporphyrinogen => 6 H2O + 2 protoporphyrin | mitochondrion | 1.3.3.4 | COBRAProtein255 | -
r_0436: ferrochelatase | iron(2+) + protoporphyrin => ferroheme b + 2 H+ | mitochondrion | 4.99.1.1 | COBRAProtein812 | -
r_0531: Heme O synthase | farnesyl diphosphate + ferroheme b + H2O => diphosphate + heme o | mitochondrion | 2.5.1.- | COBRAProtein864 | 11788607